Pathway: Biosynthesis of cofactors - Synechococcus elongatus UTEX 2973 (part 2 of 2)
KEGG pathway syu01240
Organism: Synechococcus elongatus UTEX 2973 (Prokaryotes > Bacteria > Cyanobacteriota > Synechococcus)
Derived from the reference map by orthology, which does not show that the pathway is active here.

Riboflavin biosynthesis, plants and bacteria, GTP => riboflavin/FMN/FAD (module M00125, partly present)
4. 5-Amino-6-(5'-phospho-D-ribitylamino)uracil => 5-Amino-6-(1-D-ribitylamino)uracil. Reaction R07280. No gene is listed for this step.
5. New starting compound: D-Ribulose 5-phosphate => L-3,4-Dihydroxybutan-2-one 4-phosphate. D-Ribulose 5-phosphate <=> L-3,4-Dihydroxybutan-2-one 4-phosphate + Formate (R07281, EC 4.1.99.12). Catalysed by 3,4-dihydroxy 2-butanone 4-phosphate synthase / GTP cyclohydrolase II: M744_09430.
6. 5-Amino-6-(1-D-ribitylamino)uracil + L-3,4-Dihydroxybutan-2-one 4-phosphate => 6,7-Dimethyl-8-(D-ribityl)lumazine. 5-Amino-6-(1-D-ribitylamino)uracil + L-3,4-Dihydroxybutan-2-one 4-phosphate <=> 6,7-Dimethyl-8-(D-ribityl)lumazine + 2 H2O + Orthophosphate (R04457, EC 2.5.1.78). Catalysed by 6,7-dimethyl-8-ribityllumazine synthase: M744_05115.
7. 6,7-Dimethyl-8-(D-ribityl)lumazine => Riboflavin. 2 6,7-Dimethyl-8-(D-ribityl)lumazine <=> Riboflavin + 5-Amino-6-(1-D-ribitylamino)uracil (R00066, EC 2.5.1.9). Catalysed by riboflavin synthase: M744_09195.
8. Riboflavin => FMN. ATP + Riboflavin <=> ADP + FMN (R00549, EC 2.7.1.26). Catalysed by riboflavin kinase / FMN adenylyltransferase: M744_00500.
9. FMN => FAD. ATP + FMN <=> Diphosphate + FAD (R00161, EC 2.7.7.2). Catalysed by riboflavin kinase / FMN adenylyltransferase: M744_00500.

Cobalamin biosynthesis, cobyrinate a,c-diamide => cobalamin (module M00122, partly present)
1. Cob(II)yrinate a,c diamide => Adenosyl cobyrinate a,c diamide. 2 ATP + 2 Cob(II)yrinate a,c diamide + [Reduced NADPH---hemoprotein reductase] <=> 2 Triphosphate + 2 Adenosyl cobyrinate a,c diamide + [Oxidized NADPH---hemoprotein reductase] (R12184, EC 2.5.1.17). Catalysed by cob(I)alamin adenosyltransferase: M744_11315; cob(I)alamin adenosyltransferase: M744_09665, M744_11915.
2. Adenosyl cobyrinate a,c diamide => Adenosyl cobyrinate hexaamide. Adenosyl cobyrinate a,c diamide + 4 L-Glutamine + 4 ATP + 4 H2O <=> Adenosyl cobyrinate hexaamide + 4 L-Glutamate + 4 Orthophosphate + 4 ADP (R05225, EC 6.3.5.10). Catalysed by adenosylcobyric acid synthase: M744_02000.
3. Adenosyl cobyrinate hexaamide => Adenosyl cobinamide. ATP + Adenosyl cobyrinate hexaamide + (R)-1-Aminopropan-2-ol <=> ADP + Orthophosphate + Adenosyl cobinamide (R07302, EC 6.3.1.10). Catalysed by adenosylcobinamide-phosphate synthase: M744_09375.
4. Adenosyl cobinamide => Adenosyl cobinamide phosphate. Adenosyl cobinamide + ATP <=> Adenosyl cobinamide phosphate + ADP (R05221, EC 2.7.1.156). Catalysed by adenosylcobinamide kinase / adenosylcobinamide-phosphate guanylyltransferase: M744_11750. Alternatively: Adenosyl cobinamide + GTP <=> Adenosyl cobinamide phosphate + GDP (R06558, EC 2.7.1.156). Catalysed by adenosylcobinamide kinase / adenosylcobinamide-phosphate guanylyltransferase: M744_11750.
  Alternative to steps 3-4: Adenosyl cobyrinate hexaamide => Adenosyl cobinamide phosphate. Adenosyl cobyrinate hexaamide + D-1-Aminopropan-2-ol O-phosphate + ATP <=> Adenosyl cobinamide phosphate + ADP + Orthophosphate (R06529, EC 6.3.1.10). Catalysed by adenosylcobinamide-phosphate synthase: M744_09375.
5. Adenosyl cobinamide phosphate => Adenosine-GDP-cobinamide. Adenosyl cobinamide phosphate + GTP <=> Adenosine-GDP-cobinamide + Diphosphate (R05222, EC 2.7.7.62). Catalysed by adenosylcobinamide kinase / adenosylcobinamide-phosphate guanylyltransferase: M744_11750.
6. New starting compound: Dimethylbenzimidazole => N1-(5-Phospho-alpha-D-ribosyl)-5,6-dimethylbenzimidazole. Reaction R04148. No gene is listed for this step.
7. N1-(5-Phospho-alpha-D-ribosyl)-5,6-dimethylbenzimidazole => alpha-Ribazole. Reaction R04594. No gene is listed for this step.
8. Adenosine-GDP-cobinamide + alpha-Ribazole => Cobamide coenzyme. Cobamide coenzyme + GMP <=> Adenosine-GDP-cobinamide + alpha-Ribazole (R05223, EC 2.7.8.26). Catalysed by adenosylcobinamide-GDP ribazoletransferase: M744_00695.

De novo pyrimidine biosynthesis, glutamine (+ PRPP) => UMP (module M00051, partly present)
1. L-Glutamine => Carbamoyl phosphate. 2 ATP + L-Glutamine + HCO3- + H2O <=> 2 ADP + Orthophosphate + L-Glutamate + Carbamoyl phosphate (R00575, EC 6.3.5.5). Catalysed by carbamoyl-phosphate synthase large subunit: carB (M744_13230); carbamoyl-phosphate synthase small subunit: M744_05765.
2. Carbamoyl phosphate => N-Carbamoyl-L-aspartate. Carbamoyl phosphate + L-Aspartate <=> Orthophosphate + N-Carbamoyl-L-aspartate (R01397, EC 2.1.3.2). Catalysed by aspartate carbamoyltransferase catalytic subunit: M744_13460.
3. N-Carbamoyl-L-aspartate => (S)-Dihydroorotate. (S)-Dihydroorotate + H2O <=> N-Carbamoyl-L-aspartate (R01993, EC 3.5.2.3). Catalysed by dihydroorotase: M744_00520, M744_00530.
4. (S)-Dihydroorotate => Orotate. (S)-Dihydroorotate + Fumarate <=> Orotate + Succinate (R01867, EC 1.3.98.1). Catalysed by dihydroorotate dehydrogenase (fumarate): M744_04335. Alternatively: (S)-Dihydroorotate + Quinone <=> Orotate + Hydroquinone (R01868, EC 1.3.5.2). Catalysed by dihydroorotate dehydrogenase: M744_01570.
5. Orotate + 5-Phospho-alpha-D-ribose 1-diphosphate => Orotidine 5'-phosphate. Orotidine 5'-phosphate + Diphosphate <=> Orotate + 5-Phospho-alpha-D-ribose 1-diphosphate (R01870, EC 2.4.2.10). Catalysed by orotate phosphoribosyltransferase: M744_03215.
6. Orotidine 5'-phosphate => UMP. Orotidine 5'-phosphate <=> UMP + CO2 (R00965, EC 4.1.1.23). Catalysed by orotidine-5'-phosphate decarboxylase: M744_03360.

Thiamine biosynthesis, prokaryotes, AIR (+ DXP/glycine) => TMP/TPP (module M00895, partly present)
1. Sulfur-carrier protein => Adenylyl-[sulfur-carrier protein]. Reaction R07459. No gene is listed for this step.
2. Adenylyl-[sulfur-carrier protein] => Thiocarboxy-[sulfur-carrier protein]. Reaction R07461. No gene is listed for this step.
3. New starting compound: Glycine => Iminoglycine. Glycine + Oxygen <=> Iminoglycine + Hydrogen peroxide (R07463, EC 1.4.3.19). Catalysed by glycine oxidase: M744_04215.
4. 1-Deoxy-D-xylulose 5-phosphate + Iminoglycine + Thiocarboxy-[sulfur-carrier protein] => 2-[(2R,5Z)-2-Carboxy-4-methylthiazol-5(2H)-ylidene]ethyl phosphate. 1-Deoxy-D-xylulose 5-phosphate + Iminoglycine + Thiocarboxy-[sulfur-carrier protein] <=> 2-[(2R,5Z)-2-Carboxy-4-methylthiazol-5(2H)-ylidene]ethyl phosphate + Sulfur-carrier protein + 2 H2O (R10247, EC 2.8.1.10). Catalysed by thiazole synthase: M744_00055.
5. 2-[(2R,5Z)-2-Carboxy-4-methylthiazol-5(2H)-ylidene]ethyl phosphate => 2-(2-Carboxy-4-methylthiazol-5-yl)ethyl phosphate. Reaction R09977. No gene is listed for this step.
6. New starting compound: Aminoimidazole ribotide => 4-Amino-2-methyl-5-(phosphooxymethyl)pyrimidine. Aminoimidazole ribotide + S-Adenosyl-L-methionine <=> 4-Amino-2-methyl-5-(phosphooxymethyl)pyrimidine + 5'-Deoxyadenosine + L-Methionine + Formate + CO (R03472, EC 4.1.99.17). Catalysed by phosphomethylpyrimidine synthase: M744_11180.
7. 4-Amino-2-methyl-5-(phosphooxymethyl)pyrimidine => 4-Amino-5-hydroxymethyl-2-methylpyrimidine diphosphate. ATP + 4-Amino-2-methyl-5-(phosphooxymethyl)pyrimidine <=> ADP + 4-Amino-5-hydroxymethyl-2-methylpyrimidine diphosphate (R04509, EC 2.7.4.7). Catalysed by hydroxymethylpyrimidine/phosphomethylpyrimidine kinase: M744_04365.
8. 4-Amino-5-hydroxymethyl-2-methylpyrimidine diphosphate + 2-(2-Carboxy-4-methylthiazol-5-yl)ethyl phosphate => Thiamin monophosphate. 4-Amino-5-hydroxymethyl-2-methylpyrimidine diphosphate + 2-(2-Carboxy-4-methylthiazol-5-yl)ethyl phosphate <=> Thiamin monophosphate + Diphosphate + CO2 (R10712, EC 2.5.1.3). Catalysed by thiamine-phosphate pyrophosphorylase: M744_11395.
9. Thiamin monophosphate => Thiamin diphosphate. ATP + Thiamin monophosphate <=> ADP + Thiamin diphosphate (R00617, EC 2.7.4.16). Catalysed by thiamine-monophosphate kinase: M744_03370.

C1-unit interconversion, prokaryotes (module M00140, partly present)
1. Tetrahydrofolate => 5,10-Methylenetetrahydrofolate. 5,10-Methylenetetrahydrofolate + Glycine + H2O <=> Tetrahydrofolate + L-Serine (R00945, EC 2.1.2.1). Catalysed by glycine hydroxymethyltransferase: glyA (M744_01610).
2. 5,10-Methylenetetrahydrofolate <=> 5,10-Methenyltetrahydrofolate. 5,10-Methylenetetrahydrofolate + NADP+ <=> 5,10-Methenyltetrahydrofolate + NADPH (R01220, EC 1.5.1.5). Catalysed by methylenetetrahydrofolate dehydrogenase (NADP+) / methenyltetrahydrofolate cyclohydrolase: M744_12860.
3. 5,10-Methenyltetrahydrofolate <=> 10-Formyltetrahydrofolate. 5,10-Methenyltetrahydrofolate + H2O <=> 10-Formyltetrahydrofolate + H+ (R01655, EC 3.5.4.9). Catalysed by methylenetetrahydrofolate dehydrogenase (NADP+) / methenyltetrahydrofolate cyclohydrolase: M744_12860.
4. 10-Formyltetrahydrofolate => Tetrahydrofolate. Reaction R00943. No gene is listed for this step.

Pantothenate biosynthesis, valine/L-aspartate => pantothenate (module M00119, partly present)
1. L-Valine <=> 3-Methyl-2-oxobutanoic acid. L-Valine + 2-Oxoglutarate <=> 3-Methyl-2-oxobutanoic acid + L-Glutamate (R01214, EC 2.6.1.42). Catalysed by branched-chain amino acid aminotransferase: M744_11540.
2. 3-Methyl-2-oxobutanoic acid => 2-Dehydropantoate. 5,10-Methylenetetrahydrofolate + 3-Methyl-2-oxobutanoic acid + H2O <=> Tetrahydrofolate + 2-Dehydropantoate (R01226, EC 2.1.2.11). Catalysed by 3-methyl-2-oxobutanoate hydroxymethyltransferase: M744_04355.
3. 2-Dehydropantoate => (R)-Pantoate. Reaction R02472. No gene is listed for this step.
4. New starting compound: L-Aspartate => beta-Alanine. Reaction R00489. No gene is listed for this step.
5. (R)-Pantoate + beta-Alanine => Pantothenate. ATP + (R)-Pantoate + beta-Alanine <=> AMP + Diphosphate + Pantothenate (R02473, EC 6.3.2.1). Catalysed by pantoate ligase / CMP/dCMP kinase: M744_10895.

Further reactions
  Chorismate <=> 4-Hydroxybenzoate. 4-Hydroxybenzoate + Pyruvate <=> Chorismate (R01302, EC 4.1.3.40). Catalysed by chorismate lyase: M744_02625.
  4-Hydroxybenzoate + all-trans-Polyprenyl diphosphate => 4-Hydroxy-3-polyprenylbenzoate. all-trans-Polyprenyl diphosphate + 4-Hydroxybenzoate <=> 4-Hydroxy-3-polyprenylbenzoate + Diphosphate (R05000, EC 2.5.1.39). Catalysed by 4-hydroxybenzoate polyprenyltransferase: ubiA (M744_06600).
  4-Hydroxy-3-polyprenylbenzoate => 2-Polyprenylphenol. 2-Polyprenylphenol + CO2 <=> 4-Hydroxy-3-polyprenylbenzoate (R04985, EC 4.1.1.98). Catalysed by 4-hydroxy-3-polyprenylbenzoate decarboxylase: M744_03235; flavin prenyltransferase: M744_06885.
  2-Polyprenyl-6-methoxyphenol => 2-Methoxy-6-all-trans-polyprenyl-1,4-benzoquinol. 2-Polyprenyl-6-methoxyphenol + Oxygen <=> 2-Methoxy-6-all-trans-polyprenyl-1,4-benzoquinol + H2O (R12658, EC 1.14.13.-). Catalysed by 2-octaprenyl-6-methoxyphenol hydroxylase: M744_06120.
  Coproporphyrin III => Fe-coproporphyrin III. Fe-coproporphyrin III + 2 H+ <=> Coproporphyrin III + Fe2+ (R11329, EC 4.99.1.9). Catalysed by protoporphyrin/coproporphyrin ferrochelatase: M744_02380.
  D-Mannose 1-phosphate => GDP-mannose. GTP + D-Mannose 1-phosphate <=> Diphosphate + GDP-mannose (R00885, EC 2.7.7.13). Catalysed by mannose-1-phosphate guanylyltransferase: M744_06560.
  7,8-Dihydroneopterin => 6-(Hydroxymethyl)-7,8-dihydropterin. 7,8-Dihydroneopterin <=> Glycolaldehyde + 6-(Hydroxymethyl)-7,8-dihydropterin (R03504, EC 4.1.2.25). Catalysed by 7,8-dihydroneopterin aldolase/epimerase/oxygenase: M744_02900.
  6-(Hydroxymethyl)-7,8-dihydropterin => Dihydropteroate. 6-(Hydroxymethyl)-7,8-dihydropterin + 4-Aminobenzoate <=> Dihydropteroate + H2O (R03066, EC 2.5.1.15). Catalysed by dihydropteroate synthase: M744_04785.
  6-Hydroxymethyl-7,8-dihydropterin diphosphate => Dihydropteroate. 6-Hydroxymethyl-7,8-dihydropterin diphosphate + 4-Aminobenzoate <=> Diphosphate + Dihydropteroate (R03067, EC 2.5.1.15). Catalysed by dihydropteroate synthase: M744_04785.
  Dihydropteroate => Dihydrofolate. ATP + Dihydropteroate + L-Glutamate <=> ADP + Orthophosphate + Dihydrofolate (R02237, EC 6.3.2.12, 6.3.2.17). Catalysed by dihydrofolate synthase / folylpolyglutamate synthase: M744_11985.
  3-Amino-2-oxopropyl phosphate => Pyridoxine phosphate. 3-Amino-2-oxopropyl phosphate + 1-Deoxy-D-xylulose 5-phosphate <=> Pyridoxine phosphate + Orthophosphate + 2 H2O (R05838, EC 2.6.99.2). Catalysed by pyridoxine 5-phosphate synthase: M744_10680.
  Pyridoxine phosphate => Pyridoxal phosphate. Pyridoxine phosphate + Oxygen <=> Hydrogen peroxide + Pyridoxal phosphate (R00278, EC 1.4.3.5). Catalysed by pyridoxamine 5'-phosphate oxidase: M744_02745.
  5-Amino-6-(1-D-ribitylamino)uracil => 5-Amino-5-(4-hydroxybenzyl)-6-(D-ribitylimino)-5,6-dihydrouracil. 5-Amino-6-(1-D-ribitylamino)uracil + L-Tyrosine + S-Adenosyl-L-methionine <=> 5-Amino-5-(4-hydroxybenzyl)-6-(D-ribitylimino)-5,6-dihydrouracil + Iminoglycine + L-Methionine + 5'-Deoxyadenosine (R12161, EC 2.5.1.147). Catalysed by 5-amino-6-(D-ribitylamino)uracil---L-tyrosine 4-hydroxyphenyl transferase: M744_13360.
  5-Amino-5-(4-hydroxybenzyl)-6-(D-ribitylimino)-5,6-dihydrouracil => 7,8-Didemethyl-8-hydroxy-5-deazariboflavin. 5-Amino-5-(4-hydroxybenzyl)-6-(D-ribitylimino)-5,6-dihydrouracil + S-Adenosyl-L-methionine <=> 7,8-Didemethyl-8-hydroxy-5-deazariboflavin + Ammonia + L-Methionine + 5'-Deoxyadenosine (R12162, EC 4.3.1.32). Catalysed by 7,8-didemethyl-8-hydroxy-5-deazariboflavin synthase: M744_12275.
  (2R)-O-Phospho-3-sulfolactate => (2R)-3-Sulfolactate. (2R)-O-Phospho-3-sulfolactate + H2O <=> (2R)-3-Sulfolactate + Orthophosphate (R05789, EC 3.1.3.71). Catalysed by 2-phosphosulfolactate phosphatase: M744_03230.
  GTP => (8S)-3',8-Cyclo-7,8-dihydroguanosine 5'-triphosphate. GTP + S-Adenosyl-L-methionine + Reduced acceptor <=> (8S)-3',8-Cyclo-7,8-dihydroguanosine 5'-triphosphate + 5'-Deoxyadenosine + L-Methionine + Acceptor (R09394, EC 4.1.99.22). Catalysed by GTP 3',8-cyclase: moaA (M744_10215).
  Precursor Z => Molybdopterin. Precursor Z + 2 Thiocarboxy-[sulfur-carrier protein] <=> Molybdopterin + 2 Sulfur-carrier protein (R09395, EC 2.8.1.12). Catalysed by molybdopterin synthase catalytic subunit: M744_10210.
  Adenylated molybdopterin => Molybdoenzyme molybdenum cofactor. Adenylated molybdopterin + Molybdate <=> Molybdoenzyme molybdenum cofactor + AMP + H2O (R09735, EC 2.10.1.1). Catalysed by molybdopterin molybdotransferase: M744_10195.
  3-Aminopropanal => beta-Alanine. 3-Aminopropanal + NAD+ + H2O <=> beta-Alanine + NADH + H+ (R00904, EC 1.2.1.3). Catalysed by aldehyde dehydrogenase (NAD+): M744_00515.
  8-Amino-7-(carboxyamino)nonanoate => Dethiobiotin. 8-Amino-7-(carboxyamino)nonanoate + ATP <=> Dethiobiotin + ADP + Orthophosphate (R12934, EC 6.3.3.3). Catalysed by dethiobiotin synthetase: M744_02945.
  gamma-L-Glutamyl-L-cysteine => Glutathione. ATP + gamma-L-Glutamyl-L-cysteine + Glycine <=> ADP + Orthophosphate + Glutathione (R00497, EC 6.3.2.3). Catalysed by glutathione synthase: M744_04660.
  2-Methyl-6-solanyl-1,4-benzoquinol => Plastoquinol-9. S-Adenosyl-L-methionine + 2-Methyl-6-solanyl-1,4-benzoquinol <=> S-Adenosyl-L-homocysteine + Plastoquinol-9 (R10709, EC 2.1.1.295). Catalysed by MPBQ/MSBQ methyltransferase: M744_13870.
  Chorismate => 4-Amino-4-deoxychorismate. Chorismate + L-Glutamine <=> 4-Amino-4-deoxychorismate + L-Glutamate (R01716, EC 2.6.1.85). Catalysed by para-aminobenzoate synthetase component I: M744_09950.
  2-Methyl-6-phytylquinol => 2,3-Dimethyl-5-phytylquinol. 2-Methyl-6-phytylquinol + S-Adenosyl-L-methionine <=> 2,3-Dimethyl-5-phytylquinol + S-Adenosyl-L-homocysteine (R07501, EC 2.1.1.295). Catalysed by MPBQ/MSBQ methyltransferase: M744_13870.
  Heme => Heme O. Heme + H2O + trans,trans-Farnesyl diphosphate <=> Heme O + Diphosphate (R07411, EC 2.5.1.141). Catalysed by heme o synthase: M744_03170.
  Heme O => Heme A. Heme O + H2O + 2 Acceptor <=> Heme A + 2 Reduced acceptor (R07412, EC 1.17.99.9). Catalysed by heme a synthase: M744_03165.
  GTP => 7,8-Dihydroneopterin 3'-triphosphate. GTP + H2O <=> 7,8-Dihydroneopterin 3'-triphosphate + Formate (R00424, EC 3.5.4.16). Catalysed by GTP cyclohydrolase IA: M744_09040.
  7,8-Dihydroneopterin 3'-triphosphate => 6-Pyruvoyltetrahydropterin. 7,8-Dihydroneopterin 3'-triphosphate <=> 6-Pyruvoyltetrahydropterin + Triphosphate (R04286, EC 4.2.3.12). Catalysed by 6-pyruvoyltetrahydropterin/6-carboxytetrahydropterin synthase: M744_06655, M744_10730.
  4-Methyl-5-(2-phosphooxyethyl)thiazole + 4-Amino-5-hydroxymethyl-2-methylpyrimidine diphosphate => Thiamin monophosphate. 4-Amino-5-hydroxymethyl-2-methylpyrimidine diphosphate + 4-Methyl-5-(2-phosphooxyethyl)thiazole <=> Diphosphate + Thiamin monophosphate (R03223, EC 2.5.1.3). Catalysed by thiamine-phosphate pyrophosphorylase: M744_11395.
  NAD+ => NADP+. ATP + NAD+ <=> ADP + NADP+ (R00104, EC 2.7.1.23). Catalysed by NAD+ kinase: ppnK (M744_04780), ppnK (M744_07115).
  Tetrahydrofolate <=> THF-L-glutamate. ATP + Tetrahydrofolate + L-Glutamate <=> ADP + Orthophosphate + THF-L-glutamate (R00942, EC 6.3.2.17). Catalysed by dihydrofolate synthase / folylpolyglutamate synthase: M744_11985.
  Thiamine => 5-(2-Hydroxyethyl)-4-methylthiazole + 4-Amino-5-hydroxymethyl-2-methylpyrimidine. Thiamine + H2O <=> 4-Amino-5-hydroxymethyl-2-methylpyrimidine + 5-(2-Hydroxyethyl)-4-methylthiazole + H+ (R02133, EC 3.5.99.2). Catalysed by thiaminase (transcriptional activator TenA): M744_11190.
  4-Amino-5-hydroxymethyl-2-methylpyrimidine => 4-Amino-2-methyl-5-(phosphooxymethyl)pyrimidine. ATP + 4-Amino-5-hydroxymethyl-2-methylpyrimidine <=> ADP + 4-Amino-2-methyl-5-(phosphooxymethyl)pyrimidine (R03471, EC 2.7.1.49). Catalysed by hydroxymethylpyrimidine/phosphomethylpyrimidine kinase: M744_04365.
  Enzyme N6-(dihydrolipoyl)lysine <=> Enzyme N6-(lipoyl)lysine. Enzyme N6-(dihydrolipoyl)lysine + NAD+ <=> Enzyme N6-(lipoyl)lysine + NADH + H+ (R07618, EC 1.8.1.4). Catalysed by dihydrolipoyl dehydrogenase: M744_10660.
  L-Methionine => S-Adenosyl-L-methionine. Orthophosphate + Diphosphate + S-Adenosyl-L-methionine <=> ATP + L-Methionine + H2O (R00177, EC 2.5.1.6). Catalysed by S-adenosylmethionine synthetase: M744_03910.
  Cob(I)alamin => Cobamide coenzyme. ATP + Cob(I)alamin <=> Triphosphate + Cobamide coenzyme (R01492, EC 2.5.1.17). Catalysed by cob(I)alamin adenosyltransferase: M744_11315; cob(I)alamin adenosyltransferase: M744_09665, M744_11915.
  L-Cysteine => [Enzyme]-S-sulfanylcysteine. [Enzyme]-cysteine + L-Cysteine <=> [Enzyme]-S-sulfanylcysteine + L-Alanine (R07460, EC 2.8.1.7). Catalysed by cysteine desulfurase: M744_03415, M744_06780.
  Octanoic acid => [Lipoyl-carrier protein E2]-N6-octanoyl-L-lysine. ATP + Octanoic acid + Lipoyl-carrier protein E2 <=> [Lipoyl-carrier protein E2]-N6-octanoyl-L-lysine + AMP + Diphosphate (R12429, EC 6.3.1.20). Catalysed by lipoate---protein ligase: M744_09535.
  THF-polyglutamate <=> THF-polyglutamate. ATP + THF-polyglutamate(n) + L-Glutamate <=> ADP + Orthophosphate + THF-polyglutamate(n+1) (R04241, EC 6.3.2.17). Catalysed by dihydrofolate synthase / folylpolyglutamate synthase: M744_11985.

Other genes on the map
  M744_04955: 2-amino-4-hydroxy-6-hydroxymethyldihydropteridine pyrophosphokinase [K00950; EC 2.7.6.3]

Modules complete in this genome
  Adenine ribonucleotide biosynthesis, IMP => ADP,ATP (M00049)
  Pyrimidine ribonucleotide biosynthesis, UMP => UDP/UTP,CDP/CTP (M00052)
  NAD biosynthesis, aspartate => quinolinate => NAD (M00115)
  Coenzyme A biosynthesis, pantothenate => CoA (M00120)
  Heme biosynthesis, plants and bacteria, glutamate => heme (M00121)
  Biotin biosynthesis, pimeloyl-ACP/CoA => biotin (M00123)
  Pimeloyl-ACP biosynthesis, BioC-BioH pathway, malonyl-ACP => pimeloyl-ACP (M00572)
  Lipoic acid biosynthesis, plants and bacteria, octanoyl-ACP => dihydrolipoyl-E2/H (M00881)
